reductive glycine pathway of autotrophic CO2 fixation in Ectocarpus
Subsystem of fwgem Ectocarpus sp6 SP, a genome-scale metabolic model of Ectocarpus. It holds 4 reactions and 5 genes.

1. Acetate:CoA ligase (AMP-forming)
   CoA + acetate + ATP <=> acetyl-CoA + diphosphate + AMP  (cytosol)
   Genes: (Ecto_sp6_S_contig46_12697_1) or (Ecto_sp6_S_contig125_2419_1)

2. Formate:tetrahydrofolate ligase (ADP-forming)
   a tetrahydrofolate + ATP + formate => an N10-formyltetrahydrofolate + ADP + phosphate  (cytosol)
   Genes: (Ecto_sp6_S_contig31_9456_1) or (Ecto_sp6_S_contig59_14439_1) or (Ecto_sp6_S_contig72_16372_1)

3. 5,10-Methenyltetrahydrofolate 5-hydrolase(decyclizing)
   a 5,10-methenyltetrahydrofolate + H2O <=> an N10-formyltetrahydrofolate + H+  (cytosol)
   Genes: (Ecto_sp6_S_contig31_9456_1) or (Ecto_sp6_S_contig59_14439_1) or (Ecto_sp6_S_contig72_16372_1)

4. 5,10-methylenetetrahydrofolate:NADP+ oxidoreductase
   a 5,10-methylenetetrahydrofolate + NADP+ <=> a 5,10-methenyltetrahydrofolate + NADPH  (cytosol)
   Genes: (Ecto_sp6_S_contig31_9456_1) or (Ecto_sp6_S_contig59_14439_1) or (Ecto_sp6_S_contig72_16372_1)